Cardiolipin Biosynthesis CL(14:0/16:0/18:1(9Z)/18:3(9Z,12Z,15Z)) (SMP0082837, PW083855)

Organism: Caenorhabditis elegans
Category: Metabolic

Description
Cardiolipin (CL) is an important component of the inner mitochondrial membrane where it constitutes about 20% of the total lipid composition. It is essential for the optimal function of numerous enzymes that are involved in mitochondrial energy metabolism (Wikipedia). Cardiolipin biosynthesis occurs mainly in the mitochondria, but there also exists an alternative synthesis route for CDP-diacylglycerol that takes place in the endoplasmic reticulum. This second route may supplement this pathway. All membrane-localized enzymes are coloured dark green in the image. First, dihydroxyacetone phosphate (or glycerone phosphate) from glycolysis is used by the cytosolic enzyme glycerol-3-phosphate dehydrogenase [NAD(+)] to synthesize sn-glycerol 3-phosphate. Second, the mitochondrial outer membrane enzyme glycerol-3-phosphate acyltransferase esterifies an acyl-group to the sn-1 position of sn-glycerol 3-phosphate to form 1-acyl-sn-glycerol 3-phosphate (lysophosphatidic acid or LPA). Third, the enzyme 1-acyl-sn-glycerol-3-phosphate acyltransferase converts LPA into phosphatidic acid (PA or 1,2-diacyl-sn-glycerol 3-phosphate) by esterifying an acyl-group to the sn-2 position of the glycerol backbone. PA is then transferred to the inner mitochondrial membrane to continue cardiolipin synthesis. Fourth, magnesium-dependent phosphatidate cytidylyltransferase catalyzes the conversion of PA into CDP-diacylglycerol. Fifth, CDP-diacylglycerol--glycerol-3-phosphate 3-phosphatidyltransferase synthesizes phosphatidylglycerophosphate (PGP). Sixth, phosphatidylglycerophosphatase and protein-tyrosine phosphatase dephosphorylates PGP to form phosphatidylglycerol (PG). Last, cardiolipin synthase catalyzes the synthesis of cardiolipin by transferring a phosphatidyl group from a second CDP-diacylglycerol to PG.

Proteins
Probable glycerol-3-phosphate dehydrogenase 2 (gpdh-2, P34517); Probable cardiolipin synthase (CMP-forming) (crls-1, O01916); Uncharacterized protein (F13D11.3, Q19388); CDP-diacylglycerol--glycerol-3-phosphate 3-phosphatidyltransferase (pgs-1, Q9BL79); Phosphatidate cytidylyltransferase (cdgs-1, P53439); Putative 1-acyl-sn-glycerol-3-phosphate acyltransferase acl-1 (acl-1, Q93841); Probable glycerol-3-phosphate acyltransferase, mitochondrial (acl-6, Q22949)

Metabolites
CDP-DG(14:0/16:0); CDP-DG(18:1(9Z)/18:3(9Z,12Z,15Z)); CL(14:0/16:0/18:1(9Z)/18:3(9Z,12Z,15Z)); Coenzyme A; Cytidine monophosphate; Cytidine triphosphate; Dihydroxyacetone phosphate; Glycerol 3-phosphate; Hydrogen Ion; LPA(14:0/0:0); NAD; NADH; PA(14:0/16:0); PG(14:0/16:0); PGP(14:0/16:0); Palmityl-CoA; Phosphate; Pyrophosphate; Tetradecanoyl-CoA; Water

Steps
1. NADH + Dihydroxyacetone phosphate + Hydrogen Ion => NAD + Glycerol 3-phosphate; catalysed by Glycerol-3-phosphate dehydrogenase [NAD(+)], cytoplasmic (gpdh-2)
2. Tetradecanoyl-CoA + Glycerol 3-phosphate => Coenzyme A + LPA(14:0/0:0); catalysed by Probable glycerol-3-phosphate acyltransferase, mitochondrial (acl-6)
3. Palmityl-CoA + LPA(14:0/0:0) => Coenzyme A + PA(14:0/16:0); catalysed by Putative 1-acyl-sn-glycerol-3-phosphate acyltransferase acl-1 (acl-1)
4. Transport: PA(14:0/16:0) [Mitochondrial Outer Membrane] => PA(14:0/16:0) [Mitochondrial Inner Membrane]
5. Cytidine triphosphate + PA(14:0/16:0) => CDP-DG(14:0/16:0) + Pyrophosphate; catalysed by Phosphatidate cytidylyltransferase (cdgs-1); EC 2.7.7.41
6. CDP-DG(14:0/16:0) + Glycerol 3-phosphate => PGP(14:0/16:0) + Cytidine monophosphate; catalysed by CDP-diacylglycerol--glycerol-3-phosphate 3-phosphatidyltransferase (pgs-1); EC 2.7.8.5
7. PGP(14:0/16:0) + Water => PG(14:0/16:0) + Phosphate; catalysed by Uncharacterized protein (F13D11.3)
8. CDP-DG(18:1(9Z)/18:3(9Z,12Z,15Z)) + PG(14:0/16:0) => Cytidine monophosphate + CL(14:0/16:0/18:1(9Z)/18:3(9Z,12Z,15Z)); catalysed by Probable cardiolipin synthase (CMP-forming) (crls-1)

Linked pathways
Glycolysis via Dihydroxyacetone phosphate

References
PMID 22409430, PMID 28978773, PMID 26121959